One subsystem of AGORA2 Enterococcus faecalis B4411, a genome-scale metabolic model of Enterococcus faecalis B4411, version 2.01: 4 reactions and 4 genes.

1. Adenine Phosphoribosyltransferase, EC 2.4.2.7, 2.4.2.8
   Adenine + 5-Phospho-alpha-D-ribose 1-diphosphate → AMP + Diphosphate  (cytosol)
   Genes: SQI_RS13995
   Rhea 16612; KEGG R00190; MetaNetX MNXR95482

2. Guanine Phosphoribosyltransferase, EC 2.4.2.22, 2.4.2.7, 2.4.2.8
   Guanine + 5-Phospho-alpha-D-ribose 1-diphosphate → GMP + Diphosphate  (cytosol)
   Genes: SQI_RS07005
   Rhea 25427; KEGG R01229; MetaNetX MNXR100409

3. Hypoxanthine Phosphoribosyltransferase (Hypoxanthine), EC 2.4.2.8
   Hypoxanthine + 5-Phospho-alpha-D-ribose 1-diphosphate → IMP + Diphosphate  (cytosol)
   Genes: SQI_RS07005
   Rhea 17976; KEGG R01132; MetaNetX MNXR100752

4. uracil phosphoribosyltransferase, EC 2.4.2.9
   5-Phospho-alpha-D-ribose 1-diphosphate + uracil → Diphosphate + UMP  (cytosol)
   Genes: SQI_RS14155 and (SQI_RS14155 or SQI_RS17700)
   KEGG R00966; MetaNetX MNXR105142

Subsystem: Nucleotide salvage pathway